Pathway: Benzoate degradation - Bacillus velezensis UCMB5113
KEGG pathway bamn00362
Organism: Bacillus velezensis UCMB5113 (Prokaryotes > Bacteria > Bacilli > Bacillus)
Genes are placed on KEGG's reference pathway by orthology. The organism may not use every step.
Class: Metabolism > Xenobiotics biodegradation and metabolism

[Reactions]
- Catechol => 2-Hydroxymuconate semialdehyde. Catechol + Oxygen <=> 2-Hydroxymuconate semialdehyde (R00816, EC 1.13.11.2). Catalysed by catechol 2,3-dioxygenase: catE (BASU_0793).
- 2-Hydroxymuconate <=> gamma-Oxalocrotonate (R03966, EC 5.3.2.6). Catalysed by 4-oxalocrotonate tautomerase: ywhB (BASU_3380).
- 3-Oxoadipyl-CoA => Succinyl-CoA + Acetyl-CoA. Succinyl-CoA + Acetyl-CoA <=> CoA + 3-Oxoadipyl-CoA (R00829, EC 2.3.1.16). Catalysed by acetyl-CoA acyltransferase: fadA (BASU_2912).
- 2-Carboxy-2,5-dihydro-5-oxofuran-2-acetate <=> 2-Oxo-2,3-dihydrofuran-5-acetate. 2-Carboxy-2,5-dihydro-5-oxofuran-2-acetate <=> 2-Oxo-2,3-dihydrofuran-5-acetate + CO2 (R03470, EC 4.1.1.44). Catalysed by 4-carboxymuconolactone decarboxylase: pcaC (BASU_3684).
- 3-Hydroxypimeloyl-CoA => 3-Oxopimeloyl-CoA. 3-Hydroxypimeloyl-CoA + NAD+ <=> 3-Oxopimeloyl-CoA + NADH + H+ (R05305, EC 1.1.1.35). Catalysed by 3-hydroxyacyl-CoA dehydrogenase: fadN (BASU_2913).
- 3-Oxopimeloyl-CoA => Glutaryl-CoA. 3-Oxopimeloyl-CoA + CoA <=> Glutaryl-CoA + Acetyl-CoA (R05586, EC 2.3.1.16). Catalysed by acetyl-CoA acyltransferase: fadA.
- Crotonoyl-CoA => (S)-3-Hydroxybutanoyl-CoA. (S)-3-Hydroxybutanoyl-CoA <=> Crotonoyl-CoA + H2O (R03026, EC 4.2.1.17). Catalysed by enoyl-CoA hydratase: fadB (BASU_2503).
- (S)-3-Hydroxybutanoyl-CoA => Acetoacetyl-CoA. (S)-3-Hydroxybutanoyl-CoA + NADP+ <=> Acetoacetyl-CoA + NADPH + H+ (R01976, EC 1.1.1.157). Catalysed by 3-hydroxybutyryl-CoA dehydrogenase: mmgB (BASU_2169).
- Acetoacetyl-CoA => Acetyl-CoA. 2 Acetyl-CoA <=> CoA + Acetoacetyl-CoA (R00238, EC 2.3.1.16, 2.3.1.9). Catalysed by acetyl-CoA C-acetyltransferase: yhfS (BASU_0992), mmgA (BASU_2170); acetyl-CoA acyltransferase: fadA.
- 3-Sulfocatechol => 2-Hydroxymuconate. 3-Sulfocatechol + Oxygen + H2O <=> 2-Hydroxymuconate + Sulfite (R07795, EC 1.13.11.2). Catalysed by catechol 2,3-dioxygenase: catE.
